Path2Models BMID000000140906: Amino sugar and nucleotide sugar metabolism
Organism: Corynebacterium diphtheriae (strain CDCE 8392)
28 reactions and 43 genes.
The model assigns no subsystems; reactions are grouped by the KEGG pathway of their KEGG reaction, so a group may be only a fragment of its pathway. Arrows are two-way because the pipeline did not curate directions.

reaction | equation | compartment | EC | gene rule | PMID
MNXR55998_i: UDP-glucose 4-epimerase | UDP-D-glucose(2-) <=> UDP-alpha-D-galactose | intracellular | 5.1.3.2 | CDCE8392_1333 or MetaCyc_GHJP_1371_MONOMER | -
MNXR56013_i: UDP-glucose:alpha-D-galactose-1-phosphate uridylyltransferase | alpha-D-galactose 1-phosphate(2-) + UDP-D-glucose(2-) <=> alpha-D-glucose 1-phosphate(2-) + UDP-alpha-D-galactose | intracellular | 2.7.7.12 | CDCE8392_0920 or MetaCyc_GHJP_941_MONOMER | -
MNXR34277_i: alpha-D-Glucose 1-phosphate 1,6-phosphomutase | alpha-D-glucose 6-phosphate(2-) <=> alpha-D-glucose 1-phosphate(2-) | intracellular | 5.4.2.10, 5.4.2.2, 5.4.2.5, 5.4.2.6, 5.4.2.8 | CDCE8392_1755 or MetaCyc_GHJP_1800_MONOMER | -
MNXR37123_i: UTP:alpha-D-glucose-1-phosphate uridylyltransferase | H(+) + diphosphate(3-) + UDP-D-glucose(2-) <=> H(+) + UTP (3-) + alpha-D-glucose 1-phosphate(2-) | intracellular | 2.7.7.9 | CDCE8392_0774 or MetaCyc_GHJP_794_MONOMER | -
MNXR33815_i: ATP:alpha-D-glucose-1-phosphate adenylyltransferase | H(+) + ATP + alpha-D-glucose 1-phosphate(2-) <=> diphosphate(3-) + ADP-D-glucose | intracellular | 2.7.7.27 | CDCE8392_0897 or MetaCyc_GHJP_918_MONOMER | -
MNXR3412_i: GTP:alpha-D-mannose-1-phosphate guanylyltransferase | H(+) + GTP + alpha-D-mannose 1-phosphate(2-) <=> diphosphate(3-) + GDP-alpha-D-mannose | intracellular | 2.7.7.13 | CDCE8392_0630 or MetaCyc_GHJP_646_MONOMER | -
MNXR55693_i: GDP:D-mannose-1-phosphate guanylyltransferase | H(+) + GDP-alpha-D-mannose + phosphate <=> H(+) + GDP(2-) + alpha-D-mannose 1-phosphate(2-) | intracellular | 2.7.7.22 | CDCE8392_0630 | -
MNXR4351_i: D-mannose 6-phosphate 1,6-phosphomutase | alpha-D-mannose 1-phosphate(2-) <=> D-mannopyranose 6-phosphate(2-) | intracellular | 5.4.2.8 | CDCE8392_0229 or CDCE8392_0634 or MetaCyc_GHJP_241_MONOMER or MetaCyc_GHJP_525_MONOMER or MetaCyc_GHJP_650_MONOMER | -
MNXR35641_i: D-mannose-6-phosphate aldose-ketose-isomerase | beta-D-fructofuranose 6-phosphate(2-) <=> D-mannopyranose 6-phosphate(2-) | intracellular | 5.3.1.8 | CDCE8392_0636 or MetaCyc_GHJP_652_MONOMER | -
MNXR5200_i: UTP:N-acetyl-alpha-D-glucosamine-1-phosphate uridylyltransferase | H(+) + diphosphate(3-) + UDP-N-acetyl-alpha-D-glucosamine(2-) <=> H(+) + UTP (3-) + N-acetyl-alpha-D-glucosamine 1-phosphate(2-) | intracellular | 2.7.7.23 | CDCE8392_0811 or MetaCyc_GHJP_830_MONOMER | -
MNXR2417_i: Acetyl-CoA:D-glucosamine-1-phosphate N-acetyltransferase | H(+) + CoA + N-acetyl-alpha-D-glucosamine 1-phosphate(2-) <=> acetyl-CoA(4-) + alpha-D-glucosamine 1-phosphate(1-) | intracellular | 2.3.1.157 | CDCE8392_0811 or MetaCyc_GHJP_830_MONOMER | -
MNXR375_i: acetyl-CoA:D-glucosamine-6-phosphate N-acetyltransferase | H(+) + CoA + N-acetyl-D-glucosamine 6-phosphate <=> acetyl-CoA(4-) + 2-ammonio-2-deoxy-D-glucopyranose 6-phosphate(1-) | intracellular | 2.3.1.4 | CDCE8392_0467 | -
MNXR37162_i: L-glutamine:D-fructose-6-phosphate isomerase (deaminating) | L-glutamine zwitterion + beta-D-fructofuranose 6-phosphate(2-) <=> 2-ammonio-2-deoxy-D-glucopyranose 6-phosphate(1-) + L-glutamate | intracellular | 2.6.1.16 | CDCE8392_1596 or CDCE8392_0468 or MetaCyc_GHJP_1635_MONOMER | -
MNXR37125_i: D-glucosamine-6-phosphate aminohydrolase (ketol isomerizing) | H2O + 2-ammonio-2-deoxy-D-glucopyranose 6-phosphate(1-) <=> NH4(+) + beta-D-fructofuranose 6-phosphate(2-) | intracellular | 3.5.99.6 | CDCE8392_0468 or CDCE8392_1596 | -
MNXR35757_i: alpha-D-Glucose 6-phosphate ketol-isomerase | beta-D-fructofuranose 6-phosphate(2-) <=> alpha-D-glucose 6-phosphate(2-) | intracellular | 5.3.1.9 | CDCE8392_0744 or MetaCyc_GHJP_764_MONOMER | -
MNXR14890_i: ATP:alpha-D-glucose 6-phosphotransferase | H(+) + alpha-D-glucose 6-phosphate(2-) + ADP <=> ATP + alpha-D-glucose | intracellular | 2.7.1.1, 2.7.1.2 | CDCE8392_0465 or CDCE8392_1526 or CDCE8392_1322 | -
MNXR14977_i: Polyphosphate:D-glucose 6-phosphotransferase | an oligophosphate + alpha-D-glucose <=> an oligophosphate + alpha-D-glucose 6-phosphate(2-) | intracellular | 2.7.1.63 | CDCE8392_1322 or CDCE8392_0465 or CDCE8392_1526 | -
MNXR542_i: N-Acetyl-D-glucosamine-6-phosphate amidohydrolase | H2O + N-acetyl-D-glucosamine 6-phosphate <=> acetate + 2-ammonio-2-deoxy-D-glucopyranose 6-phosphate(1-) | intracellular | 3.5.1.25 | CDCE8392_0467 | -
MNXR4183_i: D-Glucosamine 1-phosphate 1,6-phosphomutase | alpha-D-glucosamine 1-phosphate(1-) <=> 2-ammonio-2-deoxy-D-glucopyranose 6-phosphate(1-) | intracellular | 5.4.2.10, 5.4.2.2 | CDCE8392_0508 or MetaCyc_GHJP_525_MONOMER | -
MNXR55540_i: UTP:alpha-D-galactose-1-phosphate uridylyltransferase | H(+) + diphosphate(3-) + UDP-alpha-D-galactose <=> H(+) + UTP (3-) + alpha-D-galactose 1-phosphate(2-) | intracellular | 2.7.7.10 | CDCE8392_0920 or MetaCyc_GHJP_941_MONOMER | -
MNXR32659_i: ATP:D-galactose 1-phosphotransferase | H(+) + alpha-D-galactose 1-phosphate(2-) + ADP <=> ATP + D-galactopyranose | intracellular | 2.7.1.6 | CDCE8392_0921 or CDCE8392_1567 | -
MNXR55980_i: Phosphoenolpyruvate:UDP-N-acetyl-D-glucosamine 1-carboxyvinyl-transferase | UDP-N-acetyl-alpha-D-glucosamine(2-) + phosphoenolpyruvate <=> UDP-N-acetyl-3-O-(1-carboxylatovinyl)-alpha-D-glucosamine + phosphate | intracellular | 2.5.1.7 | CDCE8392_1760 or MetaCyc_GHJP_1808_MONOMER | -
MNXR56251_i: UDP-N-acetylmuramate:NADP+ oxidoreductase | H(+) + NADH(2-) + UDP-N-acetyl-3-O-(1-carboxylatovinyl)-alpha-D-glucosamine <=> UDP-N-acetyl-alpha-D-muramate + NAD(+) | intracellular | 1.1.1.158 | CDCE8392_0334 | -
MNXR24865_i: UDP-glucose:NAD+ 6-oxidoreductase | H2O + UDP-D-glucose(2-) + 2 NAD(+) <=> 3 H(+) + 2 NADH(2-) + UDP-alpha-D-glucuronate(3-) | intracellular | 1.1.1.22 | CDCE8392_2050 or MetaCyc_GHJP_2107_MONOMER | -
MNXR55988_i: UDP-N-acetylmuramate:NADP+ oxidoreductase | H(+) + UDP-N-acetyl-3-O-(1-carboxylatovinyl)-alpha-D-glucosamine + NADPH <=> NADP(+) + UDP-N-acetyl-alpha-D-muramate | intracellular | 1.1.1.158 | CDCE8392_0334 or MetaCyc_GHJP_348_MONOMER | -
MNXR55038_i: N-Acetyl-D-glucosamine 6-phosphate 2-epimerase | N-acetyl-D-glucosamine 6-phosphate <=> N-acetyl-D-mannosamine-6-phosphate | intracellular | 5.1.3.9 | CDCE8392_0466 or MetaCyc_GHJP_483_MONOMER | -
MNXR55039_i: ATP:N-acyl-D-mannosamine 6-phosphotransferase | H(+) + N-acetyl-D-mannosamine-6-phosphate + ADP <=> ATP + N-acetyl-alpha-D-mannosamine | intracellular | 2.7.1.59, 2.7.1.60 | MetaCyc_GHJP_482_MONOMER | -
MNXR5635_i: chitobiose N-acetylglucosaminohydrolase | N,N'-diacetylchitobiose + H2O <=> 2 N-acetyl-D-glucosamine | intracellular | 3.2.1.52 | CDCE8392_2072 | -